2676752.3 (emmamglass/Gardnerella_Pangenome): Peptidoglycan biosynthesis
Organism: Bifidobacteriaceae bacterium NR044
7 reactions and 12 genes.
The model file names no subsystems; reactions are grouped by the subsystem or pathway that their identifiers have in BiGG, VMH, KEGG or MetaCyc, so a group may be only a fragment of its pathway.
Identifiers like mars:A8C75_22115 are KEGG genes, often of other species, which seem to stand in for this genome's matching genes.

1. [Poly-N-Acetyl-D-Glucosaminyl-(1->4)-(N-Acetyl-D-Muramoylpentapeptide)]-Diphosphoundecaprenol:[N-Acetyl-D-Glucosaminyl-(1->4)-N-Acetyl-D-Muramoylpentapeptide]-Diphosphoundecaprenol Polysaccharidetransferase (rxn06718_c), EC 2.4.1.129
   Bactoprenyl diphosphate -> Undecaprenyl-diphospho-N-acetylmuramoyl--N-acetylglucosamine-L-ala-D-glu-meso-2-6-diaminopimeloyl-D-ala-D-ala  (cytosol)
   Genes: mars:A8C75_22115 or ehl:EHLA_0696 or cpy:Cphy_1337 or gva:HMPREF0424_0032 or mbur:EQU24_06195

2. Udp-N-Acetyl-D-Glucosamine:Undecaprenyl-Diphospho-N-Acetylmuramoyl-L-Alanyl-Gamma-D-Glutamyl-Meso-2,6-Diaminopimeloyl-D-Alanyl-D-Alanine 4-Beta-N-Acetylglucosaminlytransferase (rxn03408_c), EC 2.4.1.227
   UDP-N-acetylglucosamine + Undecaprenyl-diphospho-N-acetylmuramoyl-L-alanyl-D-glutamyl-meso-2-6-diaminopimeloyl-D-alanyl-D-alanine <-> Undecaprenyl-diphospho-N-acetylmuramoyl--N-acetylglucosamine-L-ala-D-glu-meso-2-6-diaminopimeloyl-D-ala-D-ala + UDP  (cytosol)
   Genes: gva:HMPREF0424_1101 or lxy:O159_16300

3. Udp-N-Acetylmuramoyl-L-Alanyl-D-Glutamyl-L-Lysine:Alanyl-D-Alanine Ligase (Adp-Forming) (rxn03140_c), EC 6.3.2.10
   UDP-N-acetylmuramoyl-L-alanyl-D-glutamyl-L-lysine + ATP + Ala-Ala <-> UDP-N-acetylmuramoyl-L-alanyl-D-glutamyl-L-lysyl-D-alanyl-D-alanine + ADP + Phosphate + H+  (cytosol)
   Genes: slac:SKTS_14590 or gva:HMPREF0424_1105

4. Undecaprenyl-diphosphate phosphohydrolase (rxn03901_c), EC 3.6.1.27
   Bactoprenyl diphosphate + H2O -> Phosphate + 2 H+ + Undecaprenylphosphate  (cytosol)
   Genes: slu:KE3_1649 or asla:NCTC11923_00746

5. Udpmurac(Oyl-L-Ala-D-Gamma-Glu-L-Lys-D-Ala-D-Ala):Undecaprenyl-Phosphate Phospho-N-Acetylmuramoyl-Pentapeptide-Transferase (rxn03903_c), EC 2.7.8.13
   Undecaprenylphosphate + UDPMurAc(oyl-L-Ala-D-gamma-Glu-L-Lys-D-Ala-D-Ala) <-> MurAc(oyl-L-Ala-D-gamma-Glu-L-Lys-D-Ala-D-Ala)-diphospho- undecaprenol + UMP  (cytosol)
   Genes: gva:HMPREF0424_1104

6. Udp-N-Acetylmuramoyl-L-Alanyl-Gamma-D-Glutamyl-Meso-2,6-Diaminopimeloyl-D-Alanyl-D-Alanine:Undecaprenyl-Phosphate Phospho-N-Acetylmuramoyl-Pentapeptide-Transferase (rxn03904_c), EC 2.7.8.13
   UDP-N-acetylmuramoyl-L-alanyl-D-glutamyl-6-carboxy-L-lysyl-D-alanyl- D-alanine + Undecaprenylphosphate <-> Undecaprenyl-diphospho-N-acetylmuramoyl-L-alanyl-D-glutamyl-meso-2-6-diaminopimeloyl-D-alanyl-D-alanine + UMP  (cytosol)
   Genes: gva:HMPREF0424_1104

7. Udp-N-Acetyl-D-Glucosamine:N-Acetyl-Alpha-D-Muramyl(Oyl-L-Ala-Gamma-D-Glu-L-Lys-D-Ala-D-Ala)-Diphosphoundecaprenol 4-Beta-N-Acetylglucosaminlytransferase (rxn03933_c), EC 2.4.1.227
   UDP-N-acetylglucosamine + MurAc(oyl-L-Ala-D-gamma-Glu-L-Lys-D-Ala-D-Ala)-diphospho- undecaprenol <-> Undecaprenyl-diphospho-N-acetylmuramoyl-(N-acetylglucosamine)-L-alanyl-gamma-D-glutamyl-L-lysyl-D-alanyl-D-alanine + UDP  (cytosol)
   Genes: gva:HMPREF0424_1101 or lxy:O159_16300